One subsystem of blankName (QuantitativeBiology/ai-hackathon-humangem), a genome-scale metabolic model of Homo sapiens: 16 reactions and 9 genes.

1. lanosterol delta24-reductase, EC 1.3.1.72
   H+ + lanosterol + NADPH → 24,25-dihydrolanosterol + NADP+  (cytosol)
   Genes: DHCR24

2. MAR01536, EC 1.14.13.70
   24,25-dihydrolanosterol + H+ + NADPH + O2 → 4,4-dimethyl-14alpha-hydroxymethyl-5alpha-cholesta-8-en-3beta-ol + H2O + NADP+  (cytosol)
   Genes: CYP51A1

3. MAR01538, EC 1.14.13.70
   4,4-dimethyl-14alpha-hydroxymethyl-5alpha-cholesta-8-en-3beta-ol + H+ + NADPH + O2 → 4,4-dimethyl-14alpha-formyl-5alpha-cholesta-8-en-3beta-ol + 2 H2O + NADP+  (cytosol)
   Genes: CYP51A1

4. MAR01539, EC 1.14.13.70
   4,4-dimethyl-14alpha-formyl-5alpha-cholesta-8-en-3beta-ol + NADPH + O2 → 4,4-dimethyl-5alpha-cholesta-8,14-dien-3-beta-ol + formate + H2O + NADP+  (cytosol)
   Genes: CYP51A1

5. MAR01540, EC 1.3.1.70
   4,4-dimethyl-5alpha-cholesta-8,14-dien-3-beta-ol + H+ + NADPH → 4,4-dimethyl-5alpha-cholesta-8-en-3-beta-ol + NADP+  (cytosol)
   Genes: LBR or TM7SF2
   Evidence: PMID 11111101

6. MAR01543, EC 1.14.13.72
   4,4-dimethyl-5alpha-cholesta-8-en-3-beta-ol + H+ + NADPH + O2 → 4alpha-hydroxymethyl-4beta-methyl-5alpha-cholesta-8-en-3beta-ol + H2O + NADP+  (cytosol)
   Genes: MSMO1 or FAXDC2

7. MAR01544, EC 1.14.13.72
   4alpha-hydroxymethyl-4beta-methyl-5alpha-cholesta-8-en-3beta-ol + H+ + NADPH + O2 → 4alpha-formyl-4beta-methyl-5alpha-cholesta-8-en-3beta-ol + 2 H2O + NADP+  (cytosol)
   Genes: MSMO1 or FAXDC2

8. MAR01545, EC 1.14.13.72
   4alpha-formyl-4beta-methyl-5alpha-cholesta-8-en-3beta-ol + H+ + NADPH + O2 → 4alpha-carboxy-4beta-methyl-5alpha-cholesta-8-en-3beta-ol + H2O + NADP+  (cytosol)
   Genes: MSMO1 or FAXDC2

9. MAR01546, EC 1.1.1.170
   4alpha-carboxy-4beta-methyl-5alpha-cholesta-8-en-3beta-ol + NADP+ → 4alpha-methyl-5alpha-cholesta-8-en-3-one + CO2 + H+ + NADPH  (cytosol)
   Genes: NSDHL

10. MAR01547, EC 1.1.1.270
   4alpha-methyl-5alpha-cholesta-8-en-3-one + H+ + NADPH → 4alpha-methyl-cholesta-8-enol + NADP+  (cytosol)
   Genes: HSD17B7

11. MAR01548, EC 1.14.13.72
   4alpha-methyl-cholesta-8-enol + H+ + NADPH + O2 → 4alpha-hydroxymethyl-5alpha-cholesta-8-en-3beta-ol + H2O + NADP+  (cytosol)
   Genes: MSMO1 or FAXDC2

12. MAR01549, EC 1.14.13.72
   4alpha-hydroxymethyl-5alpha-cholesta-8-en-3beta-ol + H+ + NADPH + O2 → 4alpha-formyl-5alpha-cholesta-8-en-3beta-ol + 2 H2O + NADP+  (cytosol)
   Genes: MSMO1 or FAXDC2

13. MAR01550, EC 1.14.13.72
   4alpha-formyl-5alpha-cholesta-8-en-3beta-ol + H+ + NADPH + O2 → 4alpha-carboxy-5alpha-cholesta-8-en-3beta-ol + H2O + NADP+  (cytosol)
   Genes: MSMO1 or FAXDC2

14. MAR01551, EC 1.1.1.170
   4alpha-carboxy-5alpha-cholesta-8-en-3beta-ol + NADP+ → 5alpha-cholesta-8-en-3-one + CO2 + H+ + NADPH  (cytosol)
   Genes: NSDHL

15. MAR01552, EC 1.1.1.270
   5alpha-cholesta-8-en-3-one + H+ + NADPH → cholestenol + NADP+  (cytosol)
   Genes: HSD17B7

16. 5alpha-Cholest-7-en-3beta-ol delta7-delta8-isomerase, EC 5.3.3.5
   cholestenol → lathosterol  (cytosol)
   Genes: EBP
   Evidence: PMID 11111101, 12133002, 4475632, 5810070

Subsystem: Cholesterol biosynthesis 3 (Kandustch-Russell pathway)